One subsystem of 1319.3 (emmamglass/PATHGENN), a genome-scale metabolic model of Streptococcus sp. 'group B': 3 reactions and 3 genes.
The model file names no subsystems; reactions are grouped by the subsystem or pathway that their identifiers have in BiGG, VMH, KEGG or MetaCyc, so a group may be only a fragment of its pathway.
The model names genes by KEGG entries, such as vir:X953_15095. These are probably homologs, not this organism's own genes.

- Sulfatide + H2O <=> Cerebroside + Sulfate + H+ in the cytosol. Sulfatide sulfohydrolase (EC 3.1.6.1, 3.1.6.8), encoded by vir:X953_15095.
- Cerebroside + 5-acetamido-3,5-dideoxy-D-glycero-beta-D-galacto-non-2-ulopyranosonate <=> GM4 + H2O in the cytosol. Acylneuraminyl hydrolase (EC 3.2.1.18), encoded by sagt:GBSCOH1_1727.
- Sphinganine + NADP <=> 3-Dehydrosphinganine + NADPH + H+ in the cytosol. Sphinganine Nadp 3 Oxidoreductase (EC 1.1.1.102), encoded by lfs:HFV01_11640.

Subsystem: Sphingolipid metabolism